Organism: Raoultella planticola ATCC 33531
Category: Metabolite Pathway / Metabolic
Propagated by homology from SMP0002091

Description
Methylglyoxal, also known as pyruvaldehyde, is a cytotoxic compound derived from pyruvic acid. In E. coli, there are at least eight pathways that are responsible for the detoxification of methylglyoxal. The first reaction in this pathway is the reversible reduction of pyruvaldehyde to hydroxyacetone, along with the cofactor NADPH, catalyzed by an uncharacterized protein encoded by the yghZ gene, now known to be L-glyceraldehyde 3-phosphate reductase. Following this, hydroxyacetone is oxidized into (S)-propane-1,2-diol by the glycerol dehydrogenase enzyme, using NAD as a cofactor. Finally, (S)-propane-1,2-diol is transported into the periplasmic space.

Pathway: Methylglyoxal Degradation III (SMP0646642)